Glycerophospholipid metabolism in Synechocystis sp. PCC 6803 substr. PCC-N
Subsystem of Path2Models BMID000000140716, a genome-scale metabolic model of Synechocystis sp. PCC 6803 substr. PCC-N. It holds 11 reactions and 15 genes.
The model assigns no subsystems; reactions are grouped by the KEGG pathway of their KEGG reaction, so a group may be only a fragment of its pathway. Arrows are two-way because the pipeline did not curate directions.

- H(+) + CMP + 3-(3-sn-phosphatidyl)-sn-glycerol 1-phosphate <-> a CDP-diacylglycerol + sn-glycerol 3-phosphate(2-) in the intracellular. CDP-diacylglycerol:sn-glycerol-3-phosphate 3-phosphatidyltransferase (EC 2.7.8.5), encoded by SYNPCCN_1892 or MetaCyc_GJOT_1918_MONOMER.
- H(+) + diphosphate(3-) + a CDP-diacylglycerol <-> H(+) + a 1,2-diacylglycerol-3-phosphate + CTP(3-) in the intracellular. CTP:phosphatidate cytidyltransferase (EC 2.7.7.41), encoded by SYNPCCN_1013 or MetaCyc_GJOT_1026_MONOMER.
- a 1,2-diacylglycerol-3-phosphate + CoA <-> 1-acyl-sn-glycerol 3-phosphate + acyl-CoA in the intracellular. acyl-CoA:1-acyl-sn-glycerol-3-phosphate 2-O-acyltransferase (EC 2.3.1.51), encoded by SYNPCCN_2029 or MetaCyc_GJOT_958_MONOMER.
- CoA + 1-acyl-sn-glycerol 3-phosphate <-> acyl-CoA + sn-glycerol 3-phosphate(2-) in the intracellular. acyl-CoA:sn-glycerol-3-phosphate 1-O-acyltransferase (EC 2.3.1.15), encoded by SYNPCCN_1422 or SYNPCCN_1440 or MetaCyc_GJOT_1458_MONOMER.
- H(+) + NADH(2-) + glycerone phosphate <-> sn-glycerol 3-phosphate(2-) + NAD(+) in the intracellular. sn-Glycerol-3-phosphate:NAD+ 2-oxidoreductase (EC 1.1.1.261, 1.1.1.8, 1.1.1.94), encoded by SYNPCCN_0477.
- H(+) + NADPH + glycerone phosphate <-> NADP(+) + sn-glycerol 3-phosphate(2-) in the intracellular. sn-Glycerol-3-phosphate:NADP+ 2-oxidoreductase (EC 1.1.1.261, 1.1.1.94), encoded by SYNPCCN_0477 or MetaCyc_GJOT_483_MONOMER or MetaCyc_GJOT_1799_MONOMER.
- H(+) + sn-glycerol 3-phosphate(2-) + FAD <-> H(+) + FADH2 + glycerone phosphate in the intracellular. sn-Glycerol-3-phosphate:(acceptor) 2-oxidoreductase (EC 1.1.5.3, 1.1.99.5), encoded by SYNPCCN_1775.
- H2O + 3-(3-sn-phosphatidyl)-sn-glycerol 1-phosphate <-> sn-glycerol 3-phosphate(2-) + phosphate in the intracellular. Phosphatidylglycerophosphate phosphohydrolase (EC 3.1.3.27), no gene assigned.
- H(+) + a 1,2-diacylglycerol-3-phosphate + ADP <-> ATP + 1,2-diacyl-sn-glycerol in the intracellular. ATP:1,2-diacylglycerol 3-phosphotransferase (EC 2.7.1.107), encoded by SYNPCCN_2313 or MetaCyc_GJOT_2355_MONOMER.
- 1,2-diacyl-sn-glycerol + phosphate <-> a 1,2-diacylglycerol-3-phosphate + H2O in the intracellular. 1,2-diacyl-sn-glycerol 3-phosphate phosphohydrolase (EC 3.1.3.4, 3.1.3.81), encoded by SYNPCCN_2313.
- H(+) + a 1,2-diacylglycerol-3-phosphate + CDP <-> 1,2-diacyl-sn-glycerol + CTP(3-) in the intracellular. CTP:1,2-diacyl-sn-glycerol 3-phosphotransferase (EC 2.7.1.174), encoded by SYNPCCN_2313.

Genes: SYNPCCN_2029, MetaCyc_GJOT_958_MONOMER, SYNPCCN_1422, SYNPCCN_1440, MetaCyc_GJOT_1458_MONOMER, SYNPCCN_2313, MetaCyc_GJOT_2355_MONOMER, SYNPCCN_0477, MetaCyc_GJOT_483_MONOMER, MetaCyc_GJOT_1799_MONOMER, SYNPCCN_1775, SYNPCCN_1013, MetaCyc_GJOT_1026_MONOMER, SYNPCCN_1892, MetaCyc_GJOT_1918_MONOMER